capsaicin biosynthesis in an organism or community that the file does not name
Subsystem of GCA_003086375-draft (mjrimon/Sulfolobus-panGEM), a genome-scale metabolic model of an organism or community that the file does not name. It holds 33 reactions and 1 gene.

- ATP + CoA + Butyrate => H+ + AMP + PPi + Butyryl-CoA in the cytosol. Butanoate:CoA ligase (AMP-forming) (EC 6.2.1.2, 6.2.1.3), encoded by PVU70604.1.
- ATP + CoA + Palmitate => H+ + AMP + PPi + Palmitoyl-CoA in the cytosol. Palmitate:CoA ligase (AMP-forming) (EC 6.2.1.2, 6.2.1.3), encoded by PVU70604.1.
- ATP + CoA + fa1 => AMP + PPi + fa1coa in the cytosol. FACOAL140(ISO) (EC 6.2.1.2, 6.2.1.3), encoded by PVU70604.1.
- ATP + CoA + fa4 => AMP + PPi + fa4coa in the cytosol. FACOAL150(anteiso) (EC 6.2.1.2, 6.2.1.3), encoded by PVU70604.1.
- ATP + CoA + fa3 => AMP + PPi + fa3coa in the cytosol. FACOAL150(ISO) (EC 6.2.1.2, 6.2.1.3), encoded by PVU70604.1.
- ATP + CoA + fa6 => AMP + PPi + fa6coa in the cytosol. FACOAL160(ISO) (EC 6.2.1.2, 6.2.1.3), encoded by PVU70604.1.
- ATP + CoA + fa12 => AMP + PPi + fa12coa in the cytosol. FACOAL170(anteiso) (EC 6.2.1.2, 6.2.1.3), encoded by PVU70604.1.
- ATP + CoA + fa11 => AMP + PPi + fa11coa in the cytosol. FACOAL170(ISO) (EC 6.2.1.2, 6.2.1.3), encoded by PVU70604.1.
- ATP + CoA + Myristic acid => H+ + AMP + PPi + Myristoyl-CoA in the cytosol. acyl-coenzyme A ligase (EC 6.2.1.2, 6.2.1.3), encoded by PVU70604.1.
- ATP [cytosol] + CoA [cytosol] + H+ [extracellular space] + Decanoate [extracellular space] => 2 H+ [cytosol] + AMP [cytosol] + PPi [cytosol] + Decanoyl-CoA [cytosol]. fatty-acid-CoA ligase (decanoate transport via vectoral Co-A coupling) (EC 6.2.1.2, 6.2.1.3), encoded by PVU70604.1.
- ATP [cytosol] + CoA [cytosol] + H+ [extracellular space] + ddca [extracellular space] => 2 H+ [cytosol] + AMP [cytosol] + PPi [cytosol] + Lauroyl-CoA [cytosol]. fatty-acid-CoA ligase (dodecanoate transport via vectoral Co-A coupling) (EC 6.2.1.2, 6.2.1.3), encoded by PVU70604.1.
- ATP [cytosol] + CoA [cytosol] + H+ [extracellular space] + Myristic acid [extracellular space] => 2 H+ [cytosol] + AMP [cytosol] + PPi [cytosol] + Myristoyl-CoA [cytosol]. fatty-acid-CoA ligase (tetradecanoate transport via vectoral Co-A coupling) (EC 6.2.1.2, 6.2.1.3), encoded by PVU70604.1.
- ATP [cytosol] + CoA [cytosol] + H+ [extracellular space] + tetradecenoate [extracellular space] => H+ [cytosol] + AMP [cytosol] + PPi [cytosol] + Tetradecenoyl-CoA [cytosol]. fatty-acid-CoA ligase (tetradecenoate transport via vectoral Co-A coupling) (EC 6.2.1.2, 6.2.1.3), encoded by PVU70604.1.
- ATP [cytosol] + CoA [cytosol] + H+ [extracellular space] + Palmitate [extracellular space] => 2 H+ [cytosol] + AMP [cytosol] + PPi [cytosol] + Palmitoyl-CoA [cytosol]. fatty-acid-CoA ligase (hexadecanoate transport via vectoral Co-A coupling) (EC 6.2.1.2, 6.2.1.3), encoded by PVU70604.1.
- ATP [cytosol] + CoA [cytosol] + H+ [extracellular space] + hexadecenoate [extracellular space] => H+ [cytosol] + AMP [cytosol] + PPi [cytosol] + Hexadecenoyl-CoA [cytosol]. fatty-acid-CoA ligase (hexadecenoate transport via vectoral Co-A coupling) (EC 6.2.1.2, 6.2.1.3), encoded by PVU70604.1.
- ATP [cytosol] + CoA [cytosol] + H+ [extracellular space] + ocdca [extracellular space] => 2 H+ [cytosol] + AMP [cytosol] + PPi [cytosol] + strcoa [cytosol]. fatty-acid-CoA ligase (octadecanoate transport via vectoral Co-A coupling) (EC 6.2.1.2, 6.2.1.3), encoded by PVU70604.1.
- ATP [cytosol] + CoA [cytosol] + H+ [extracellular space] + octadecenoate [extracellular space] => H+ [cytosol] + AMP [cytosol] + PPi [cytosol] + Octadecenoyl-CoA [cytosol]. fatty-acid-CoA ligase (octadecenoate transport via vectoral Co-A coupling) (EC 6.2.1.2, 6.2.1.3), encoded by PVU70604.1.
- ATP [cytosol] + CoA [cytosol] + H+ [extracellular space] + Hexanoate [extracellular space] => 2 H+ [cytosol] + AMP [cytosol] + PPi [cytosol] + Hexanoyl-CoA [cytosol]. fatty-acid-CoA ligase (hexanoate transport via vectoral Co-A coupling) (EC 6.2.1.2, 6.2.1.3), encoded by PVU70604.1.
- ATP [cytosol] + CoA [cytosol] + H+ [extracellular space] + octanoate [extracellular space] => 2 H+ [cytosol] + AMP [cytosol] + PPi [cytosol] + Octanoyl-CoA [cytosol]. fatty-acid-CoA ligase (octanoate transport via vectoral Co-A coupling) (EC 6.2.1.2, 6.2.1.3), encoded by PVU70604.1.
- ATP + CoA + octanoate => H+ + AMP + PPi + Octanoyl-CoA in the cytosol. octanoyl-CoA ligase (EC 6.2.1.2, 6.2.1.3), encoded by PVU70604.1.
- ATP + CoA + octadecynoate => AMP + PPi + Octadecynoyl-CoA in the cytosol. fatty-acid--CoA ligase (octadecynoate) (EC 6.2.1.2, 6.2.1.3), encoded by PVU70604.1.
- ATP + CoA + ocdca => H+ + AMP + PPi + strcoa in the cytosol. acyl-coenzyme A ligase (EC 6.2.1.2, 6.2.1.3), encoded by PVU70604.1.
- ATP + CoA + ddca => H+ + AMP + PPi + Lauroyl-CoA in the cytosol. acyl-coenzyme A ligase (EC 6.2.1.2, 6.2.1.3), encoded by PVU70604.1.
- ATP + CoA + Decanoate => H+ + AMP + PPi + Decanoyl-CoA in the cytosol. fatty-acid--CoA ligase (decanoate), peroxisomal (EC 6.2.1.2, 6.2.1.3), encoded by PVU70604.1.
- ATP + CoA + Fatty acid (Iso-C16:1) <=> H+ + AMP + PPi + Iso-C16:1 CoA in the cytosol. fatty-acid--CoA ligase (Iso-C16:1) (EC 6.2.1.2, 6.2.1.3), encoded by PVU70604.1.
- ATP + CoA + Fatty acid (Anteiso-C17:1) <=> H+ + AMP + PPi + Anteiso-C17:1 CoA in the cytosol. fatty-acid--CoA ligase (anteiso-C17:1) (EC 6.2.1.2, 6.2.1.3), encoded by PVU70604.1.
- ATP + CoA + Fatty acid (Iso-C17:1) <=> H+ + AMP + PPi + Iso-C17:1 CoA in the cytosol. fatty-acid--CoA ligase (Iso-C17:1) (EC 6.2.1.2, 6.2.1.3), encoded by PVU70604.1.
- ATP + CoA + fa1 => AMP + PPi + Iso-C14:0 CoA in the cytosol. fatty-acid--CoA ligase (Iso-C14:0) (EC 6.2.1.2, 6.2.1.3), encoded by PVU70604.1.
- ATP + CoA + fa4 => AMP + PPi + Anteiso-C15:0 CoA in the cytosol. fatty-acid--CoA ligase (anteiso-C15:0) (EC 6.2.1.2, 6.2.1.3), encoded by PVU70604.1.
- ATP + CoA + fa3 => AMP + PPi + Iso-C15:0 CoA in the cytosol. fatty-acid--CoA ligase (Iso-C15:0) (EC 6.2.1.2, 6.2.1.3), encoded by PVU70604.1.
- ATP + CoA + fa6 => AMP + PPi + Iso-C16:0 CoA in the cytosol. fatty-acid--CoA ligase (Iso-C16:0) (EC 6.2.1.2, 6.2.1.3), encoded by PVU70604.1.
- ATP + CoA + fa11 => AMP + PPi + Iso-C17:0 CoA in the cytosol. fatty-acid--CoA ligase (Iso-C17:0) (EC 6.2.1.2, 6.2.1.3), encoded by PVU70604.1.
- ATP + CoA + Oleate => H+ + AMP + PPi + cis-octadec-9-enoyl-coa in the cytosol. acyl coa transferase (c18:1(c9)) (EC 6.2.1.2, 6.2.1.3), encoded by PVU70604.1.